One subsystem of 1261069.4 (emmamglass/Gardnerella_Pangenome), a genome-scale metabolic model of Gardnerella vaginalis JCP8481A: 4 reactions and 3 genes.
The model file names no subsystems; reactions are grouped by the subsystem or pathway that their identifiers have in BiGG, VMH, KEGG or MetaCyc, so a group may be only a fragment of its pathway.
Identifiers like gva:HMPREF0424_0819 are KEGG genes, often of other species, which seem to stand in for this genome's matching genes.

1. Valine--Pyruvate Aminotransferase, EC 2.6.1.66
   L-Valine + Pyruvate <-> 3-Methyl-2-oxobutanoate + L-Alanine  (cytosol)
   Genes: gva:HMPREF0424_0819 or gva:HMPREF0424_1311

2. Acetolactate Synthase, EC 2.2.1.6
   Pyruvate + H+ + 2-Oxobutyrate <-> CO2 + 2-Aceto-2-hydroxybutanoate  (cytosol)
   Genes: gva:HMPREF0424_1043

3. (S)-2-acetolactate pyruvate-lyase (carboxylating), EC 2.2.1.6, 4.1.3.18
   2 Pyruvate + H+ -> CO2 + (2S)-2-hydroxy-2-methyl-3-oxobutanoate  (cytosol)
   Genes: gva:HMPREF0424_1043

4. (S)-2-Acetolactate methylmutase, EC 1.1.1.86, 5.4.99.3
   (2S)-2-hydroxy-2-methyl-3-oxobutanoate <-> 2-Oxo-3-hydroxyisovalerate  (cytosol)

Genes: gva:HMPREF0424_0819, gva:HMPREF0424_1311, gva:HMPREF0424_1043

Subsystem: Valine, leucine and isoleucine biosynthesis